Other types of O-glycan biosynthesis - Erythrobacter sp. JK5
KEGG pathway eryt00514
Organism: Erythrobacter sp. JK5 (Prokaryotes > Bacteria > Alphaproteobacteria > Erythrobacter)
Projected from a reference pathway through KEGG orthologs, so not all of it need apply to this organism.
Class: Metabolism > Glycan biosynthesis and metabolism

[Reactions]
- Dolichyl phosphate D-mannose + [Protein]-L-serine <=> Dolichyl phosphate + G13027 (R07620, EC 2.4.1.109). Catalysed by dolichyl-phosphate-mannose-protein mannosyltransferase: KDC96_02745.
